# Biosynthesis of nucleotide sugars - Stutzerimonas frequens
KEGG pathway psed01250
Organism: Stutzerimonas frequens (Prokaryotes > Bacteria > other Gammaproteobacteria > Stutzerimonas)
Projected from a reference pathway through KEGG orthologs, so not all of it need apply to this organism.
Only part of this genome's gene assignments is listed here.
Class: Pathway map

[UDP-MurNAc biosynthesis, Fru-6P => UDP-MurNAc (module M00995, complete in this genome)]
1) D-Fructose 6-phosphate => D-Glucosamine 6-phosphate. L-Glutamine + D-Fructose 6-phosphate <=> L-Glutamate + D-Glucosamine 6-phosphate (R00768, EC 2.6.1.16). Catalysed by glutamine---fructose-6-phosphate transaminase (isomerizing): glmS (DM292_19265).
2) D-Glucosamine 6-phosphate => alpha-D-Glucosamine 1-phosphate. alpha-D-Glucosamine 1-phosphate <=> D-Glucosamine 6-phosphate (R02060, EC 5.4.2.10). Catalysed by phosphoglucosamine mutase: DM292_02040.
3) alpha-D-Glucosamine 1-phosphate => N-Acetyl-alpha-D-glucosamine 1-phosphate. Acetyl-CoA + alpha-D-Glucosamine 1-phosphate <=> CoA + N-Acetyl-alpha-D-glucosamine 1-phosphate (R05332, EC 2.3.1.157). Catalysed by bifunctional UDP-N-acetylglucosamine pyrophosphorylase / glucosamine-1-phosphate N-acetyltransferase: glmU (DM292_19255).
4) N-Acetyl-alpha-D-glucosamine 1-phosphate => UDP-N-acetyl-alpha-D-glucosamine. UTP + N-Acetyl-alpha-D-glucosamine 1-phosphate <=> Diphosphate + UDP-N-acetyl-alpha-D-glucosamine (R00416, EC 2.7.7.23). Catalysed by bifunctional UDP-N-acetylglucosamine pyrophosphorylase / glucosamine-1-phosphate N-acetyltransferase: glmU.
5) UDP-N-acetyl-alpha-D-glucosamine => UDP-N-acetyl-3-(1-carboxyvinyl)-D-glucosamine. Phosphoenolpyruvate + UDP-N-acetyl-alpha-D-glucosamine <=> UDP-N-acetyl-3-(1-carboxyvinyl)-D-glucosamine + Orthophosphate (R00660, EC 2.5.1.7). Catalysed by UDP-N-acetylglucosamine 1-carboxyvinyltransferase: murA (DM292_14065).
6) UDP-N-acetyl-3-(1-carboxyvinyl)-D-glucosamine => UDP-N-acetylmuramate. UDP-N-acetylmuramate + NAD+ <=> UDP-N-acetyl-3-(1-carboxyvinyl)-D-glucosamine + NADH + H+ (R03191, EC 1.3.1.98). Catalysed by UDP-N-acetylmuramate dehydrogenase: DM292_05590. Alternatively: UDP-N-acetylmuramate + NADP+ <=> UDP-N-acetyl-3-(1-carboxyvinyl)-D-glucosamine + NADPH + H+ (R03192, EC 1.3.1.98). Catalysed by UDP-N-acetylmuramate dehydrogenase: DM292_05590.

[CMP-KDO biosynthesis, ribulose-5P => CMP-KDO (module M00063, complete in this genome)]
1) D-Ribulose 5-phosphate => D-Arabinose 5-phosphate. D-Arabinose 5-phosphate <=> D-Ribulose 5-phosphate (R01530, EC 5.3.1.13). Catalysed by arabinose-5-phosphate isomerase: DM292_14105.
2) D-Arabinose 5-phosphate => 3-Deoxy-D-manno-octulosonate 8-phosphate. 3-Deoxy-D-manno-octulosonate 8-phosphate + Orthophosphate <=> Phosphoenolpyruvate + D-Arabinose 5-phosphate + H2O (R03254, EC 2.5.1.55). Catalysed by 2-dehydro-3-deoxyphosphooctonate aldolase (KDO 8-P synthase): DM292_11770.
3) 3-Deoxy-D-manno-octulosonate 8-phosphate => 3-Deoxy-D-manno-octulosonate. 3-Deoxy-D-manno-octulosonate 8-phosphate + H2O <=> 3-Deoxy-D-manno-octulosonate + Orthophosphate (R03350, EC 3.1.3.45). Catalysed by 3-deoxy-D-manno-octulosonate 8-phosphate phosphatase (KDO 8-P phosphatase): DM292_14110.
4) 3-Deoxy-D-manno-octulosonate => CMP-3-deoxy-D-manno-octulosonate. CTP + 3-Deoxy-D-manno-octulosonate <=> Diphosphate + CMP-3-deoxy-D-manno-octulosonate (R03351, EC 2.7.7.38). Catalysed by 3-deoxy-manno-octulosonate cytidylyltransferase (CMP-KDO synthetase): DM292_05580.

[dTDP-L-Rha biosynthesis, Glc-1P => dTDP-L-Rha (module M00793, complete in this genome)]
1) D-Glucose 1-phosphate => dTDP-glucose. dTTP + D-Glucose 1-phosphate <=> Diphosphate + dTDP-glucose (R02328, EC 2.7.7.24). Catalysed by glucose-1-phosphate thymidylyltransferase: rfbA (DM292_18760).
2) dTDP-glucose => dTDP-4-oxo-6-deoxy-D-glucose. dTDP-glucose <=> dTDP-4-oxo-6-deoxy-D-glucose + H2O (R06513, EC 4.2.1.46). Catalysed by dTDP-glucose 4,6-dehydratase: rfbB (DM292_18755).
3) dTDP-4-oxo-6-deoxy-D-glucose <=> dTDP-4-dehydro-beta-L-rhamnose (R06514, EC 5.1.3.13). Catalysed by dTDP-4-dehydrorhamnose 3,5-epimerase: rfbC (DM292_18765).
4) dTDP-4-dehydro-beta-L-rhamnose => dTDP-L-rhamnose. dTDP-L-rhamnose + NADP+ <=> dTDP-4-dehydro-beta-L-rhamnose + NADPH + H+ (R02777, EC 1.1.1.133). Catalysed by dTDP-4-dehydrorhamnose reductase: rfbD (DM292_02190), DM292_15210, rfbD (DM292_18770).

[UDP-MurNAc biosynthesis, anhMurNAc => UDP-MurNAc (module M00996, complete in this genome)]
1) 1,6-Anhydro-N-acetyl-beta-muramate => N-Acetylmuramic acid 6-phosphate. ATP + 1,6-Anhydro-N-acetyl-beta-muramate + H2O <=> ADP + N-Acetylmuramic acid 6-phosphate (R12755, EC 2.7.1.170). Catalysed by anhydro-N-acetylmuramic acid kinase: DM292_15515.
2) N-Acetylmuramic acid 6-phosphate => N-Acetylmuramate. N-Acetylmuramic acid 6-phosphate + H2O <=> N-Acetylmuramate + Orthophosphate (R11785, EC 3.1.3.105). Catalysed by N-acetyl-D-muramate 6-phosphate phosphatase: mupP (DM292_07760).
3) N-Acetylmuramate => N-Acetylmuramic acid alpha-1-phosphate. N-Acetylmuramate + ATP <=> N-Acetylmuramic acid alpha-1-phosphate + ADP (R11024, EC 2.7.1.221). Catalysed by N-acetylmuramate 1-kinase: DM292_15655.
4) N-Acetylmuramic acid alpha-1-phosphate => UDP-N-acetylmuramate. N-Acetylmuramic acid alpha-1-phosphate + UTP <=> UDP-N-acetylmuramate + Diphosphate (R11025, EC 2.7.7.99). Catalysed by N-acetyl-alpha-D-muramate 1-phosphate uridylyltransferase: DM292_15650.

[UDP-Glc biosynthesis, Glc => UDP-Glc (module M00549, complete in this genome)]
1) alpha-D-Glucose => alpha-D-Glucose 6-phosphate. ATP + alpha-D-Glucose <=> ADP + alpha-D-Glucose 6-phosphate (R01786, EC 2.7.1.2). Catalysed by glucokinase: DM292_01685, DM292_06625.
2) alpha-D-Glucose 6-phosphate => D-Glucose 1-phosphate. D-Glucose 1-phosphate <=> alpha-D-Glucose 6-phosphate (R00959, EC 5.4.2.2). Catalysed by phosphoglucomutase: DM292_19440; phosphomannomutase / phosphoglucomutase: DM292_16360.
3) D-Glucose 1-phosphate => UDP-glucose. UTP + D-Glucose 1-phosphate <=> Diphosphate + UDP-glucose (R00289, EC 2.7.7.9). Catalysed by UTP--glucose-1-phosphate uridylyltransferase: galU (DM292_08810).

[GDP-Man biosynthesis, Fru-6P => GDP-Man (module M01000, complete in this genome)]
1) D-Fructose 6-phosphate <=> D-Mannose 6-phosphate. D-Mannose 6-phosphate <=> D-Fructose 6-phosphate (R00772, EC 5.3.1.8). Catalysed by mannose-1-phosphate guanylyltransferase / mannose-6-phosphate isomerase: DM292_13445.
2) D-Mannose 6-phosphate <=> D-Mannose 1-phosphate (R01818, EC 5.4.2.8). Catalysed by phosphomannomutase / phosphoglucomutase: DM292_16360.
3) D-Mannose 1-phosphate => GDP-mannose. GTP + D-Mannose 1-phosphate <=> Diphosphate + GDP-mannose (R00885, EC 2.7.7.13). Catalysed by mannose-1-phosphate guanylyltransferase / mannose-6-phosphate isomerase: DM292_13445.

[UDP-Galf biosynthesis, UDP-Glc => UDP-Galf (module M01004, complete in this genome)]
1) UDP-glucose <=> UDP-alpha-D-galactose (R00291, EC 5.1.3.2). Catalysed by UDP-glucose 4-epimerase: DM292_15205, galE (DM292_19575).
2) UDP-alpha-D-galactose <=> UDP-alpha-D-galactofuranose (R00505, EC 5.4.99.9). Catalysed by UDP-galactopyranose mutase: glf (DM292_19585).

[ADP-LDmanHep biosynthesis, sedoheptulose-7P => ADP-LDmanHep (module M00064, partly present)]
1) Sedoheptulose 7-phosphate <=> D-glycero-beta-D-manno-Heptose 7-phosphate (R05645, EC 5.3.1.28). Catalysed by D-sedoheptulose 7-phosphate isomerase: DM292_13925.
2) D-glycero-beta-D-manno-Heptose 7-phosphate => D-glycero-beta-D-manno-Heptose 1,7-bisphosphate. ATP + D-glycero-beta-D-manno-Heptose 7-phosphate <=> ADP + D-glycero-beta-D-manno-Heptose 1,7-bisphosphate (R05646, EC 2.7.1.167). Catalysed by D-beta-D-heptose 7-phosphate kinase / D-beta-D-heptose 1-phosphate adenosyltransferase: DM292_00170.
3) D-glycero-beta-D-manno-Heptose 1,7-bisphosphate => D-glycero-beta-D-manno-Heptose 1-phosphate. D-glycero-beta-D-manno-Heptose 1,7-bisphosphate + H2O <=> D-glycero-beta-D-manno-Heptose 1-phosphate + Orthophosphate (R05647, EC 3.1.3.82). Catalysed by D-glycero-D-manno-heptose 1,7-bisphosphate phosphatase: DM292_19125.
4) D-glycero-beta-D-manno-Heptose 1-phosphate => ADP-D-glycero-beta-D-manno-heptose. ATP + D-glycero-beta-D-manno-Heptose 1-phosphate <=> Diphosphate + ADP-D-glycero-beta-D-manno-heptose (R05644, EC 2.7.7.70). Catalysed by D-beta-D-heptose 7-phosphate kinase / D-beta-D-heptose 1-phosphate adenosyltransferase: DM292_00170.
5) ADP-D-glycero-beta-D-manno-heptose => ADP-L-glycero-beta-D-manno-heptose. Reaction R05176.

[GDP-DDmanHep biosynthesis, sedoheptulose-7P => GDP-DDmanHep (module M01028, partly present)]
1) Sedoheptulose 7-phosphate <=> D-glycero-alpha-D-manno-Heptose 7-phosphate (R09769, EC 5.3.1.28). Catalysed by D-sedoheptulose 7-phosphate isomerase: DM292_13925.
2) D-glycero-alpha-D-manno-Heptose 7-phosphate => D-glycero-alpha-D-manno-Heptose 1,7-bisphosphate. Reaction R09770.
3) D-glycero-alpha-D-manno-Heptose 1,7-bisphosphate => D-glycero-alpha-D-manno-Heptose 1-phosphate. D-glycero-alpha-D-manno-Heptose 1,7-bisphosphate + H2O <=> D-glycero-alpha-D-manno-Heptose 1-phosphate + Orthophosphate (R09771, EC 3.1.3.83). Catalysed by D-glycero-D-manno-heptose 1,7-bisphosphate phosphatase: DM292_19125.
4) D-glycero-alpha-D-manno-Heptose 1-phosphate => GDP-D-glycero-alpha-D-manno-heptose. Reaction R09772.

[Further reactions]
UDP-N-acetyl-alpha-D-glucosamine => UDP-2-acetamido-4-dehydro-2,6-dideoxyglucose. UDP-N-acetyl-alpha-D-glucosamine <=> UDP-2-acetamido-4-dehydro-2,6-dideoxyglucose + H2O (R10266, EC 4.2.1.135). Catalysed by UDP-N-acetylglucosamine 4,6-dehydratase: DM292_06320.
CDP-4-dehydro-6-deoxy-D-glucose => CDP-4-dehydro-3,6-dideoxy-D-glucose. CDP-4-dehydro-3,6-dideoxy-D-glucose + NAD+ + H2O <=> CDP-4-dehydro-6-deoxy-D-glucose + NADH + H+ (R03391, EC 1.17.1.1). Catalysed by CDP-4-dehydro-6-deoxyglucose reductase, E3: DM292_13530, DM292_15970.
CDP-4-dehydro-6-deoxy-D-glucose => CDP-4-dehydro-3,6-dideoxy-D-glucose. CDP-4-dehydro-3,6-dideoxy-D-glucose + NADP+ + H2O <=> CDP-4-dehydro-6-deoxy-D-glucose + NADPH + H+ (R03392, EC 1.17.1.1). Catalysed by CDP-4-dehydro-6-deoxyglucose reductase, E3: DM292_13530, DM292_15970.
UDP-N-acetyl-alpha-D-glucosamine => UDP-N-acetyl-2-amino-2-deoxy-D-glucuronate. UDP-N-acetyl-alpha-D-glucosamine + 2 NAD+ + H2O <=> UDP-N-acetyl-2-amino-2-deoxy-D-glucuronate + 2 NADH + 2 H+ (R00421, EC 1.1.1.136). Catalysed by UDP-N-acetyl-D-glucosamine dehydrogenase: DM292_06285.
alpha-D-Glucose 6-phosphate <=> D-Fructose 6-phosphate (R13199, EC 5.3.1.9). Catalysed by glucose-6-phosphate isomerase: DM292_02125.
UDP-L-arabinose <=> UDP-L-arabinofuranose (R09009, EC 5.4.99.9). Catalysed by UDP-galactopyranose mutase: glf.
N-Acetyl-D-glucosamine => N-Acetyl-alpha-D-glucosamine 1-phosphate. N-Acetyl-D-glucosamine + ATP <=> N-Acetyl-alpha-D-glucosamine 1-phosphate + ADP (R08968, EC 2.7.1.162, 2.7.1.-). Catalysed by N-acetylmuramate 1-kinase: DM292_15655.
D-Fructose => D-Fructose 6-phosphate. ATP + D-Fructose <=> ADP + D-Fructose 6-phosphate (R00760, EC 2.7.1.4). Catalysed by fructokinase: DM292_08405.

[Modules complete in this genome]
CMP-KDO biosynthesis, ribulose-5P => CMP-KDO (M00063)
UDP-Glc biosynthesis, Glc => UDP-Glc (M00549)
dTDP-L-Rha biosynthesis, Glc-1P => dTDP-L-Rha (M00793)
UDP-GlcNAc biosynthesis, prokaryotes, Fru-6P => UDP-GlcNAc (M00909)
UDP-MurNAc biosynthesis, Fru-6P => UDP-MurNAc (M00995)
UDP-MurNAc biosynthesis, anhMurNAc => UDP-MurNAc (M00996)
UDP-Galf biosynthesis, UDP-Glc => UDP-Galf (M01004)
GDP-Man biosynthesis, Fru-6P => GDP-Man (M01000)
